Odoribacter_splanchnicus_1651_6_DSM_20712 (opencobra/cobratoolbox): Fructose and mannose metabolism
Organism: Odoribacter splanchnicus
8 reactions and 8 genes.

1. D-Fructose 1-phosphate D-glyceraldehyde-3-phosphate-lyase, EC 4.1.2.13
   D-Fructose 1-phosphate <-> Dihydroxyacetone phosphate + D-Glyceraldehyde  (cytosol)
   Genes: 709991.5.peg.3063

2. L-fuculose 1-phosphate aldolase, EC 4.1.2.17
   L-Fuculose 1-phosphate <-> Dihydroxyacetone phosphate + (S)-lactaldehyde  (cytosol)
   Genes: 709991.5.peg.269

3. hexokinase (D-mannose:ATP), EC 2.7.1.1, 2.7.1.7
   ATP + D-Mannose -> H+ + ADP + D-Mannose 6-phosphate  (cytosol)

4. mannose-6-phosphate isomerase, EC 5.3.1.8
   D-Mannose 6-phosphate <-> D-Fructose 6-phosphate  (cytosol)
   Genes: 709991.5.peg.3444

5. phosphomannomutase, EC 5.4.2.8
   D-Mannose 1-phosphate <-> D-Mannose 6-phosphate  (cytosol)
   Genes: 709991.5.peg.1950

6. mannose-1-phosphate guanylyltransferase (GDP), EC 2.7.7.22
   H+ + GDP + D-Mannose 1-phosphate -> phosphate + GDP-alpha-D-mannose(2-)  (cytosol)
   Genes: 709991.5.peg.473 or 709991.5.peg.3567

7. xylose isomerase, EC 5.3.1.5
   D-glucose <-> D-Fructose  (cytosol)
   Genes: 709991.5.peg.663

8. hexokinase (D-fructose:ATP), EC 2.7.1.1, 2.7.1.4
   ATP + D-Fructose -> H+ + ADP + D-Fructose 6-phosphate  (cytosol)
   Genes: 709991.5.peg.589

Genes: 709991.5.peg.3063, 709991.5.peg.269, 709991.5.peg.589, 709991.5.peg.473, 709991.5.peg.3567, 709991.5.peg.3444, 709991.5.peg.1950, 709991.5.peg.663